bin16.mdl (vicru93/Community-scale-metabolic-modelling-in-AD): genome-scale metabolic model of an organism or community that the file does not name
File bin16.mdl.xml in the GitHub repository vicru93/Community-scale-metabolic-modelling-in-AD.

The model has 994 reactions, 963 metabolites and 1038 genes. Metabolites by compartment: cytosol 867, extracellular space 96.
The model file names no subsystems; reactions are grouped by the subsystem or pathway that their identifiers have in BiGG, VMH, KEGG or MetaCyc, so a group may be only a fragment of its pathway.

Subsystems (reactions, genes):
- Reactions with no subsystem: 118, 221
- Exchange and demand reactions: 97, 0
- Purine metabolism: 60, 73
- Transport: 53, 42
- Pyrimidine metabolism: 45, 53
- Glycerophospholipid metabolism: 37, 17
- Fatty acid biosynthesis: 35, 35
- Valine, leucine and isoleucine degradation: 17, 16
- Arginine and proline metabolism: 17, 25
- Porphyrin and chlorophyll metabolism: 16, 13
- Terpenoid backbone biosynthesis: 16, 20
- Glycine, serine and threonine metabolism: 16, 31
- Folate biosynthesis: 15, 27
- Alanine, aspartate and glutamate metabolism: 15, 53
- Nicotinate and nicotinamide metabolism: 15, 26
- Phenylalanine, tyrosine and tryptophan biosynthesis: 15, 23
- Glycolysis / Gluconeogenesis: 14, 36
- Valine, leucine and isoleucine biosynthesis: 14, 22
- Pantothenate and CoA biosynthesis: 13, 18
- Lysine biosynthesis: 13, 13
- Transport, extracellular: 13, 17
- Cysteine and methionine metabolism: 12, 22
- Citrate cycle (TCA cycle): 12, 25
- Lipopolysaccharide biosynthesis: 12, 28
- Pentose and glucuronate interconversions: 11, 15
- Histidine metabolism: 11, 15
- Pentose phosphate pathway: 11, 24
- Ubiquinone and other terpenoid-quinone biosynthesis: 11, 20
- Transport, Inner Membrane: 10, 11
- One carbon pool by folate: 10, 15
- Starch and sucrose metabolism: 9, 23
- Galactose metabolism: 9, 22
- Riboflavin metabolism: 9, 7
- Fatty Acid Degradation: 9, 4
- Amino sugar and nucleotide sugar metabolism: 9, 14
- Inorganic Ion Transport and Metabolism: 9, 14
- Vitamin B6 metabolism: 8, 16
- biotin biosynthesis I: 8, 14
- Alternate Carbon Metabolism: 7, 13
- Cofactor and Prosthetic Group Biosynthesis: 7, 4
- Cell Envelope Biosynthesis: 7, 9
- Transport, Outer Membrane Porin: 7, 3
- Peptidoglycan biosynthesis: 6, 11
- Murein Recycling: 6, 8
- Streptomycin biosynthesis: 5, 10
- superpathway of chorismate metabolism: 4, 4
- Methane metabolism: 4, 8
- Oxidative Phosphorylation: 4, 8
- Propanoate metabolism: 4, 7
- Pyruvate metabolism: 4, 9
- Glyoxylate and dicarboxylate metabolism: 4, 7
- Glutathione metabolism: 3, 7
- Fructose and mannose metabolism: 3, 7
- Cysteine Metabolism: 3, 8
- Nitrogen metabolism: 3, 2
- Sulfur metabolism: 3, 13
- D-Glutamine and D-glutamate metabolism: 3, 8
- Thiamine metabolism: 3, 6
- beta-Alanine metabolism: 3, 6
- Amino Acid Metabolism: 2, 4
- Inositol phosphate metabolism: 2, 2
- Carbon fixation in photosynthetic organisms: 2, 8
- Lipoic acid metabolism: 2, 2
- Biotin metabolism: 2, 1
- Lysine degradation: 2, 2
- Citric Acid Cycle: 2, 4
- Respiration: 2, 2
- Tryptophan metabolism: 2, 2
- Butanoate metabolism: 2, 10
- Fatty acid activation: 2, 8
- adenosylcobalamin biosynthesis II (aerobic): 2, 1
- D-Alanine metabolism: 2, 5
- aerobic respiration I (cytochrome c): 2, 8
- long-chain fatty acid activation: 2, 8
- Nucleotide Salvage Pathway: 2, 2
- reductive acetyl coenzyme A pathway I (homoacetogenic bacteria): 2, 5
- Transport, Mitochondrial: 2, 2
- Synthesis and degradation of ketone bodies: 2, 0
- Biosynthesis of siderophore group nonribosomal peptides: 1, 2
- superpathway of (Kdo)2-lipid A biosynthesis: 1, 2
- Taurine and hypotaurine metabolism: 1, 2
- L-lysine biosynthesis I: 1, 2
- Purine and Pyrimidine Biosynthesis: 1, 2
- superoxide radicals degradation: 1, 2
- Oxidoreduction of electron transfer metabolites: 1, 8
- rubber biosynthesis: 1, 2
- heterolactic fermentation: 1, 2
- Tyrosine metabolism: 1, 2
- Transport, Nuclear: 1, 2
- acetoin degradation: 1, 1
- enterobacterial common antigen biosynthesis: 1, 2
- Carotenoid biosynthesis: 1, 2
- Carbon fixation pathways in prokaryotes: 1, 4
- trehalose biosynthesis I: 1, 1
- Nucleotide Metabolism: 1, 2
- Aminobenzoate degradation: 1, 2
- 9-decynoate biosynthesis: 1, 6
- sedoheptulose bisphosphate bypass: 1, 4
- pentose phosphate pathway (oxidative branch) I: 1, 2
- Glycerolipid metabolism: 1, 2
- Phenylalanine metabolism: 1, 10
- pyruvate fermentation to acetate and lactate I: 1, 1
- superpathway of branched chain amino acid biosynthesis: 1, 2
- coenzyme B/coenzyme M regeneration III (coenzyme F420-dependent): 1, 2
- ATP biosynthesis: 1, 14
- molybdenum cofactor biosynthesis: 1, 2
- assimilatory sulfate reduction III: 1, 2
- methylerythritol phosphate pathway I: 1, 2
- lipoate biosynthesis and incorporation III (Bacillus): 1, 2
- Entner-Doudoroff pathway III (semi-phosphorylative): 1, 2
- thiazole component of thiamine diphosphate biosynthesis I: 1, 1
- Transport, Vacuolar: 1, 0
- aminopropanol phosphate biosynthesis II: 1, 0
- L-lysine degradation VII: 1, 0
- Teichoic acid biosynthesis: 1, 0
- superpathway of phospholipid biosynthesis I (bacteria): 1, 0
- ophiobolin F biosynthesis: 1, 0

Biomass reaction GramNegativeBiomass: 0.0121667 DNA + 0.544167 Protein + 0.191167 mRNA + 0.00160004 CoA + 0.00160004 ACP + 0.00160004 NAD + 0.00160004 NADP + 0.00160004 K+ + 0.00160004 Mg + 0.00160004 fe3 + 0.00160004 Ca2+ + 0.00160004 Cl- + 0.00160004 Co2+ + 0.00160004 Cu2+ + 0.00160004 FAD + 0.00160004 Fe2+ + 0.00160004 Mn2+ + 0.00160004 Sulfate + 0.00160004 Zn2+ + 0.00160004 Pyridoxal phosphate + 0.00160004 Riboflavin + 0.00160004 S-Adenosyl-L-methionine + 0.00160004 10-Formyltetrahydrofolate + 0.00160004 Tetrahydrofolate + 0.00160004 5-Methyltetrahydrofolate + 0.00160004 GSH + 0.00160004 Heme + 0.00160004 Siroheme + 0.00160004 Spermidine + 0.00160004 Putrescine + 0.00160004 TPP + 0.00160004 Ubiquinone-8 + 0.00160004 2-Demethylmenaquinone 8 + 0.00160004 Menaquinone 8 + 0.00160004 Calomide + 0.0248035 Stearoylcardiolipin (B. subtilis) + 0.0248035 Phosphatidylglycerol dioctadecanoyl + 0.0248035 phosphatidylethanolamine dioctadecanoyl + 0.0320793 Lauroyl-KDO2-lipid IV(A) + 0.0320793 Bactoprenyl diphosphate + 0.0320793 Peptidoglycan polymer (n subunits) + 40 ATP + 40 H2O => 0.00160004 apo-ACP + 39.9984 Phosphate + 0.00160004 Dimethylbenzimidazole + 0.00160004 Cobinamide + 0.0320793 Peptidoglycan polymer (n-1 subunits) + 40 ADP + 40 H+ + Biomass